Path2Models BMID000000141422: Glyoxylate and dicarboxylate metabolism
Organism: Acidovorax ebreus (strain TPSY)
38 reactions and 81 genes.
The model assigns no subsystems; reactions are grouped by the KEGG pathway of their KEGG reaction, so a group may be only a fragment of its pathway. Arrows are two-way because the pipeline did not curate directions.

1. isocitrate hydro-lyase (cis-aconitate-forming) (MNXR30609_i), EC 4.2.1.3
   H2O + cis-aconitate(3-) <=> isocitrate(3-)  (intracellular)
   Genes: Dtpsy_1066 or Dtpsy_2080 or Dtpsy_2277

2. isocitrate glyoxylate-lyase (succinate-forming) (MNXR31733_i), EC 4.1.3.1
   isocitrate(3-) <=> succinate(2-) + glyoxylate  (intracellular)
   Genes: Dtpsy_1447

3. acetyl-CoA:glyoxylate C-acetyltransferase (thioester-hydrolysing, carboxymethyl-forming) (MNXR3388_i), EC 2.3.3.9, 4.1.3.2
   H2O + acetyl-CoA(4-) + glyoxylate <=> H(+) + CoA + (S)-malate  (intracellular)
   Genes: Dtpsy_0327 or MetaCyc_GHOO_328_MONOMER

4. (S)-malate:NAD+ oxidoreductase (MNXR3464_i), EC 1.1.1.299, 1.1.1.37, 1.1.1.38
   H(+) + NADH(2-) + oxaloacetate <=> NAD(+) + (S)-malate  (intracellular)
   Genes: Dtpsy_2281 or MetaCyc_GHOO_1286_MONOMER

5. (S)-Malate:CoA ligase (ADP-forming) (MNXR9750_i), EC 6.2.1.9
   CoA + ATP + (S)-malate <=> (S)-malyl-CoA + ADP + phosphate  (intracellular)
   Genes: MetaCyc_GHOO_3456_MONOMER

6. (3S)-3-carboxy-3-hydroxypropanoyl-CoA glyoxylate-lyase (acetyl-CoA-forming) (MNXR7109_i), EC 4.1.3.24
   acetyl-CoA(4-) + glyoxylate <=> (S)-malyl-CoA  (intracellular)

7. D-Glycerate:NAD+ 2-oxidoreductase (MNXR2769_i), EC 1.1.1.26, 1.1.1.29, 1.1.1.79, 1.1.1.81
   H(+) + NADH(2-) + 3-hydroxypyruvate <=> D-glycerate + NAD(+)  (intracellular)
   Genes: Dtpsy_1042 or Dtpsy_3039

8. ATP:(R)-glycerate 3-phosphotransferase (MNXR2756_i), EC 2.7.1.31
   H(+) + 3-phospho-D-glycerate + ADP <=> D-glycerate + ATP  (intracellular)
   Genes: Dtpsy_2145 or MetaCyc_GHOO_2180_MONOMER

9. D-Glycerate:NADP+ 2-oxidoreductase (MNXR3016_i), EC 1.1.1.79, 1.1.1.81, 1.1.1.92
   H(+) + 3-hydroxypyruvate + NADPH <=> D-glycerate + NADP(+)  (intracellular)
   Genes: Dtpsy_1042 or Dtpsy_3039 or MetaCyc_GHOO_1052_MONOMER

10. (R)-Glycerate:NADP+ oxidoreductase (MNXR6034_i), EC 1.1.1.60
   H(+) + 2-hydroxy-3-oxopropanoate + NADPH <=> D-glycerate + NADP(+)  (intracellular)
   Genes: MetaCyc_GHOO_411_MONOMER

11. glycolate:NADP+ oxidoreductase (MNXR2760_i), EC 1.1.1.26, 1.1.1.79
   H(+) + NADPH + glyoxylate <=> glycolate + NADP(+)  (intracellular)
   Genes: Dtpsy_3039 or Dtpsy_0184 or Dtpsy_0186 or Dtpsy_0417 or Dtpsy_0529

12. Glycolate:oxygen 2-oxidoreductase (MNXR2764_i), EC 1.1.3.-, 1.1.3.15
   hydrogen peroxide + glyoxylate <=> glycolate + dioxygen  (intracellular)
   Genes: Dtpsy_0184 or Dtpsy_0186 or Dtpsy_0417 or Dtpsy_0529 or Dtpsy_3039

13. 2-Phosphoglycolate phosphohydrolase (MNXR4193_i), EC 3.1.3.18
   H2O + 2-phosphonatoglycolate(3-) <=> glycolate + phosphate  (intracellular)
   Genes: Dtpsy_0352 or Dtpsy_1399 or Dtpsy_2641 or MetaCyc_GHOO_353_MONOMER or MetaCyc_GHOO_1423_MONOMER

14. Glycolate:NAD+ oxidoreductase (MNXR2759_i), EC 1.1.1.26, 1.1.1.29, 1.1.1.79
   H(+) + NADH(2-) + glyoxylate <=> glycolate + NAD(+)  (intracellular)
   Genes: Dtpsy_0184 or Dtpsy_0186 or Dtpsy_0417 or Dtpsy_0529 or Dtpsy_3039

15. glycolate:acceptor 2-oxidoreductase (MNXR56637_i), EC 1.1.99.14
   AH2 + glyoxylate <=> glycolate + an oxidized electron acceptor  (intracellular)
   Genes: Dtpsy_0184 or Dtpsy_0186 or Dtpsy_0417 or Dtpsy_0529 or Dtpsy_3039 or MetaCyc_GHOO_186_MONOMER

16. Formate:NAD+ oxidoreductase (MNXR2200_i), EC 1.2.1.2
   formate + NAD(+) <=> NADH(2-) + CO(2)  (intracellular)
   Genes: Dtpsy_2788 or Dtpsy_2790 or Dtpsy_2791 or Dtpsy_2797 or MetaCyc_GHOO_2831_MONOMER or MetaCyc_GHOO_2833_MONOMER or MetaCyc_GHOO_2842_MONOMER

17. glycine synthase (MNXR2758_i), EC 1.4.4.2, 1.8.1.4, 2.1.2.10
   glycine + (6S)-5,6,7,8-tetrahydrofolate + NAD(+) <=> NADH(2-) + CO(2) + NH4(+) + (6R)-5,10-methylenetetrahydrofolate  (intracellular)
   Genes: Dtpsy_1740 or Dtpsy_1741 or MetaCyc_GHOO_1769_MONOMER

18. Formate:ferricytochrome-b1 oxidoreductase (MNXR59452_i), EC 1.2.2.1
   H(+) + CO(2) + ferrocytochrome b1 <=> formate + ferricytochrome b1  (intracellular)
   Genes: MetaCyc_GHOO_2831_MONOMER or MetaCyc_GHOO_2833_MONOMER or MetaCyc_GHOO_2842_MONOMER

19. N-Formyl-L-glutamate amidohydrolase (MNXR31971_i), EC 3.5.1.68
   formate + L-glutamate <=> N-formyl-L-glutamate(2-) + H2O  (intracellular)
   Genes: Dtpsy_2038 or MetaCyc_GHOO_789_MONOMER or MetaCyc_GHOO_2072_MONOMER or MetaCyc_GHOO_3410_MONOMER

20. N-Formyl-L-kynurenine amidohydrolase (MNXR2258_i), EC 3.5.1.9
   H(+) + L-kynurenine zwitterion + formate <=> N-formyl-L-kynurenine zwitterion + H2O  (intracellular)
   Genes: Dtpsy_2438

21. 10-Formyltetrahydrofolate amidohydrolase (MNXR2317_i), EC 3.5.1.10
   H2O + 10-formyltetrahydrofolate(2-) <=> H(+) + formate + (6S)-5,6,7,8-tetrahydrofolate  (intracellular)
   Genes: Dtpsy_0419 or MetaCyc_GHOO_421_MONOMER

22. 5,10-Methylenetetrahydrofolate:glycine hydroxymethyltransferase (MNXR2619_i), EC 2.1.2.1
   (6R)-5,10-methylenetetrahydrofolate + H2O + glycine <=> L-serine + (6S)-5,6,7,8-tetrahydrofolate  (intracellular)
   Genes: Dtpsy_2044 or Dtpsy_1741 or MetaCyc_GHOO_2078_MONOMER

23. L-Serine:glyoxylate aminotransferase (MNXR5465_i), EC 2.6.1.45
   L-serine + glyoxylate <=> glycine + 3-hydroxypyruvate  (intracellular)
   Genes: Dtpsy_2044

24. hydroxypyruvate aldose-ketose-isomerase (MNXR3014_i), EC 5.3.1.22
   3-hydroxypyruvate <=> 2-hydroxy-3-oxopropanoate  (intracellular)
   Genes: Dtpsy_1913 or MetaCyc_GHOO_1944_MONOMER

25. meso-tartrate:NAD+ oxidoreductase (MNXR7120_i), EC 1.1.1.93, 1.3.1.7
   H(+) + NADH(2-) + 2-hydroxy-3-oxosuccinate(2-) <=> (2R,3S)-tartrate + NAD(+)  (intracellular)
   Genes: Dtpsy_1040 or Dtpsy_2349

26. R06180 (MNXR16467_i), EC 1.1.1.93
   H(+) + NADH(2-) + 2-hydroxy-3-oxosuccinate(2-) <=> NAD(+) + L-tartrate  (intracellular)
   Genes: Dtpsy_1040 or Dtpsy_2349

27. L-Glutamate:ammonia ligase (ADP-forming) (MNXR32767_i), EC 6.3.1.2
   H(+) + L-glutamine zwitterion + ADP + phosphate <=> NH4(+) + ATP + L-glutamate  (intracellular)
   Genes: Dtpsy_1109 or Dtpsy_3136 or MetaCyc_GHOO_1125_MONOMER

28. L-glutamate:ferredoxin oxidoreductase (transaminating) (MNXR35431_i), EC 1.4.7.1
   2 H(+) + 2 reduced ferredoxin + 2-oxoglutarate + L-glutamine zwitterion <=> 2 oxidized ferredoxin + 2 L-glutamate  (intracellular)
   Genes: MetaCyc_GHOO_712_MONOMER or MetaCyc_GHOO_711_MONOMER

29. hydrogen-peroxide:hydrogen-peroxide oxidoreductase (MNXR1045_i), EC 1.11.1.21, 1.11.1.6
   2 H2O + dioxygen <=> 2 hydrogen peroxide  (intracellular)
   Genes: Dtpsy_1759 or Dtpsy_2662 or MetaCyc_GHOO_1789_MONOMER or MetaCyc_GHOO_2705_MONOMER

30. D-Ribulose 1,5-bisphosphate oxygenase (MNXR13127_i), EC 4.1.1.-, 4.1.1.39
   2 H(+) + 3-phospho-D-glycerate + 2-phosphonatoglycolate(3-) <=> D-ribulose 1,5-bisphosphate(4-) + dioxygen  (intracellular)
   Genes: Dtpsy_0255 or Dtpsy_2668

31. (R)-3-Hydroxybutanoyl-CoA:NADP+ oxidoreductase (MNXR11014_i), EC 1.1.1.36
   H(+) + acetoacetyl-CoA(4-) + NADPH <=> (R)-3-hydroxybutanoyl-CoA(4-) + NADP(+)  (intracellular)
   Genes: Dtpsy_1310 or Dtpsy_1895

32. (3R)-3-Hydroxybutanoyl-CoA hydro-lyase (MNXR154_i), EC 1.1.1.36, 4.2.1.55
   H2O + crotonoyl-CoA(4-) <=> (R)-3-hydroxybutanoyl-CoA(4-)  (intracellular)

33. 4-hydroxy-2-oxoglutarate glyoxylate-lyase (pyruvate-forming) (MNXR1487_i), EC 4.1.1.3, 4.1.2.14, 4.1.3.16
   pyruvate + glyoxylate <=> 4-hydroxy-2-oxoglutarate(2-)  (intracellular)
   Genes: Dtpsy_1871

34. citrate hydro-lyase (cis-aconitate-forming) (MNXR443_i), EC 4.2.1.3, 4.2.1.4
   H2O + cis-aconitate(3-) <=> citrate  (intracellular)
   Genes: Dtpsy_1066 or Dtpsy_2080 or Dtpsy_2277 or MetaCyc_GHOO_1076_MONOMER or MetaCyc_GHOO_2114_MONOMER or MetaCyc_GHOO_2319_MONOMER

35. acetyl-CoA:oxaloacetate C-acetyltransferase (thioester-hydrolysing) (MNXR1298_i), EC 2.3.3.1, 2.3.3.3, 4.1.3.7
   H2O + acetyl-CoA(4-) + oxaloacetate <=> H(+) + CoA + citrate  (intracellular)
   Genes: Dtpsy_2288 or Dtpsy_0131 or Dtpsy_2279 or MetaCyc_GHOO_2330_MONOMER

36. Acetyl-CoA:acetyl-CoA C-acetyltransferase (MNXR341_i), EC 2.3.1.16, 2.3.1.9
   CoA + acetoacetyl-CoA(4-) <=> 2 acetyl-CoA(4-)  (intracellular)
   Genes: Dtpsy_0032 or Dtpsy_0122 or Dtpsy_0142 or Dtpsy_1542 or Dtpsy_1682 or Dtpsy_1734 or Dtpsy_2019 or Dtpsy_3019 or Dtpsy_3054

37. (R)-Methylmalonyl-CoA CoA-carbonylmutase (MNXR3604_i), EC 5.4.99.2
   succinyl-CoA(5-) <=> (R)-methylmalonyl-CoA(5-)  (intracellular)
   Genes: Dtpsy_1849

38. Propanoyl-CoA:carbon-dioxide ligase (ADP-forming) (MNXR4384_i), EC 6.4.1.3
   H(+) + (S)-methylmalonyl-CoA(5-) + ADP + phosphate <=> ATP + bicarbonate + propionyl-CoA(4-)  (intracellular)
   Genes: Dtpsy_1851 or Dtpsy_1853

Genes: Dtpsy_1066, Dtpsy_2080, Dtpsy_2277, MetaCyc_GHOO_1076_MONOMER, MetaCyc_GHOO_2114_MONOMER, MetaCyc_GHOO_2319_MONOMER, Dtpsy_2288, Dtpsy_0131, Dtpsy_2279, MetaCyc_GHOO_2330_MONOMER, Dtpsy_2281, MetaCyc_GHOO_1286_MONOMER, Dtpsy_0032, Dtpsy_0122, Dtpsy_0142, Dtpsy_1542, Dtpsy_1682, Dtpsy_1734, Dtpsy_2019, Dtpsy_3019, Dtpsy_3054, Dtpsy_1109, Dtpsy_3136, MetaCyc_GHOO_1125_MONOMER, Dtpsy_2145, MetaCyc_GHOO_2180_MONOMER, Dtpsy_2044, Dtpsy_1741, MetaCyc_GHOO_2078_MONOMER, Dtpsy_1042, Dtpsy_3039, MetaCyc_GHOO_1052_MONOMER, Dtpsy_1849, Dtpsy_1851, Dtpsy_1853, Dtpsy_2038, MetaCyc_GHOO_789_MONOMER, MetaCyc_GHOO_2072_MONOMER, MetaCyc_GHOO_3410_MONOMER, Dtpsy_2438, Dtpsy_0327, MetaCyc_GHOO_328_MONOMER, Dtpsy_1913, MetaCyc_GHOO_1944_MONOMER, Dtpsy_1871, Dtpsy_1447, Dtpsy_0419, MetaCyc_GHOO_421_MONOMER, Dtpsy_0184, Dtpsy_0186, Dtpsy_0417, Dtpsy_0529, Dtpsy_2788, Dtpsy_2790, Dtpsy_2791, Dtpsy_2797, MetaCyc_GHOO_2831_MONOMER, MetaCyc_GHOO_2833_MONOMER, MetaCyc_GHOO_2842_MONOMER, Dtpsy_1040, Dtpsy_2349, Dtpsy_0352, Dtpsy_1399, Dtpsy_2641, MetaCyc_GHOO_353_MONOMER, MetaCyc_GHOO_1423_MONOMER, Dtpsy_1310, Dtpsy_1895, Dtpsy_1740, MetaCyc_GHOO_1769_MONOMER, Dtpsy_1759, Dtpsy_2662, MetaCyc_GHOO_1789_MONOMER, MetaCyc_GHOO_2705_MONOMER, Dtpsy_0255, Dtpsy_2668, MetaCyc_GHOO_186_MONOMER, MetaCyc_GHOO_411_MONOMER, MetaCyc_GHOO_712_MONOMER, MetaCyc_GHOO_711_MONOMER, MetaCyc_GHOO_3456_MONOMER